SRR9220400.asm1 (Gibbons-Lab/2021_microbiome_course_data): 4 hydroxyphenylacetate catabolism
Organism: an organism or community that the file does not name
11 reactions and 9 genes.
The model file names no subsystems; reactions are grouped by the subsystem or pathway that their identifiers have in BiGG, VMH, KEGG or MetaCyc, so a group may be only a fragment of its pathway.

1. 4 hydroxyphenylacetate 3 monooxygenase FADH2 (4HOXPACMOF), EC 1.14.14.9
   4-Hydroxyphenylacetate + FADH2 + O2 => 3-4-Dihydroxyphenylacetate + FAD + H2O  (cytosol)
   Genes: k141_139_106

2. 3 4 dihydroxyphenylacetate 2 3 dioxygenase (DHPDO), EC 1.13.11.15
   3-4-Dihydroxyphenylacetate + O2 => 2-Hydroxy-5-carboxymethylmuconate-Semialdehyde + H+  (cytosol)
   Genes: k141_139_112

3. 4 carboxy 2 hydroxymuconate 6 semialdehyde dehydrogenase (CMCMSAD), EC 1.1.1.312, 1.2.1.60
   2-Hydroxy-5-carboxymethylmuconate-Semialdehyde + H2O + NAD+ => 5-Carboxymethyl-2-hydroxymuconate + 2 H+ + NADH  (cytosol)
   Genes: k141_139_113

4. 5 carboxymethyl 2 hydroxymuconate delta isomerase (CMHMI), EC 5.3.3.10
   5-Carboxymethyl-2-hydroxymuconate => 5-Carboxy-2-oxohept-3-enedioate  (cytosol)
   Genes: k141_139_111

5. 5 carboxy 2 oxohept 3 enedioate decarboxylation (OPTCCL)
   5-Carboxy-2-oxohept-3-enedioate + H+ => 2-Hydroxyhepta-2-4-dienedioate + CO2  (cytosol)
   Genes: k141_139_114

6. 2hh24dd hydratase (2HH24DDH)
   2-Hydroxyhepta-2-4-dienedioate + H2O => 4-Hydroxy-2-ketopimelate  (cytosol)
   Genes: k141_139_110

7. 4h2kpi Lyase (4H2KPILY), EC 4.1.2.52
   4-Hydroxy-2-ketopimelate => Pyruvate + Succinic semialdehyde  (cytosol)
   Genes: k141_139_109

8. 4 hydroxyphenylacetate 3 monooxygenase FADH2 (4HOXPACMOF_1), EC 1.14.14.9
   4 Hydroxyphenylacetic acid C8H8O3 + FADH2 + O2 => 3-4-Dihydroxyphenylacetate + FAD + H2O  (cytosol)
   Genes: k141_139_106

9. 3 4 dihydroxyphenylacetate 2 3 dioxygenase (34DHPACDO), EC 1.13.11.15
   3-4-Dihydroxyphenylacetate + O2 => 2-Hydroxy-5-carboxymethylmuconate-Semialdehyde + H+  (cytosol)
   Genes: k141_139_112

10. 4 hydroxyphenylacetate 3 monooxygenase nadh (4HOXPACMON), EC 1.14.14.9
   4 Hydroxyphenylacetic acid C8H8O3 + H+ + NADH + O2 => 3-4-Dihydroxyphenylacetate + H2O + NAD+  (cytosol)
   Genes: k141_139_105 or k141_139_106

11. 4 hydroxyphenylacetate 3 monooxygenase nadh (HPA3MO), EC 1.14.14.9
   4-Hydroxyphenylacetate + H+ + NADH + O2 => 3-4-Dihydroxyphenylacetate + H2O + NAD+  (cytosol)
   Genes: k141_124_69 or k141_139_105 or k141_139_106 or (k141_139_105 and k141_139_106)

Genes: k141_139_110, k141_139_112, k141_139_109, k141_139_106, k141_139_105, k141_139_113, k141_139_111, k141_124_69, k141_139_114